# 2-Oxocarboxylic acid metabolism - Cellulomonas wangsupingiae
KEGG pathway cwn01210
Organism: Cellulomonas wangsupingiae (Prokaryotes > Bacteria > Actinomycetota > Cellulomonas)
The steps and any description are KEGG's general ones. This genome's genes are matched to them by orthology.
Class: Pathway map

2-Oxocarboxylic acids, also called 2-oxo acids and alpha-keto acids, are the most elementary set of metabolites that includes pyruvate (2-oxopropanoate), 2-oxobutanoate, oxaloacetate (2-oxosuccinate) and 2-oxoglutarate. This diagram illustrates the architecture of chain extension and modification reaction modules for 2-oxocarboxylic acids. The chain extension module RM001 is a tricarboxylic pathway where acetyl-CoA derived carbon is used to extend the chain length by one. The chain modification modules RM002 (including RM032) and RM033, together with a reductive amination step (RC00006 or RC00036), generate basic and branched-chain amino acids, respectively. The modification module RM030 is used in the biosynthesis of glucosinolates, a class of plant secondary metabolites, for conversion to oxime followed by addition of thio-glucose moiety. Furthermore, the chain extension from 2-oxoadipate to 2-oxosuberate is followed by coenzyme B biosynthesis in methonogenic archaea.

Valine/isoleucine biosynthesis, pyruvate => valine / 2-oxobutanoate => isoleucine (module M00019, complete in this genome)
(1) Pyruvate => (S)-2-Acetolactate. (S)-2-Acetolactate + CO2 <=> 2 Pyruvate (R00226, EC 2.2.1.6). Catalysed by acetolactate synthase I/II/III large subunit: NP075_05885; acetolactate synthase I/III small subunit: ilvN (NP075_05890).
(2) (S)-2-Acetolactate <=> 3-Hydroxy-3-methyl-2-oxobutanoic acid (R05071, EC 1.1.1.86). Catalysed by ketol-acid reductoisomerase: ilvC (NP075_05895).
(3) 3-Hydroxy-3-methyl-2-oxobutanoic acid => (R)-2,3-Dihydroxy-3-methylbutanoate. (R)-2,3-Dihydroxy-3-methylbutanoate + NADP+ <=> 3-Hydroxy-3-methyl-2-oxobutanoic acid + NADPH + H+ (R04440, EC 1.1.1.86). Catalysed by ketol-acid reductoisomerase: ilvC.
Alternative to steps 2-3: (S)-2-Acetolactate => (R)-2,3-Dihydroxy-3-methylbutanoate. (R)-2,3-Dihydroxy-3-methylbutanoate + NADP+ <=> (S)-2-Acetolactate + NADPH + H+ (R04439, EC 1.1.1.86). Catalysed by ketol-acid reductoisomerase: ilvC.
(4) (R)-2,3-Dihydroxy-3-methylbutanoate => 3-Methyl-2-oxobutanoic acid. (R)-2,3-Dihydroxy-3-methylbutanoate <=> 3-Methyl-2-oxobutanoic acid + H2O (R04441, EC 4.2.1.9). Catalysed by dihydroxy-acid dehydratase: ilvD (NP075_05795), ilvD (NP075_05805).
(5) 3-Methyl-2-oxobutanoic acid <=> L-Valine. L-Valine + 2-Oxoglutarate <=> 3-Methyl-2-oxobutanoic acid + L-Glutamate (R01214, EC 2.6.1.42). Catalysed by branched-chain amino acid aminotransferase: NP075_05910, NP075_09300.
(6) New starting compound: 2-Oxobutanoate => (S)-2-Aceto-2-hydroxybutanoate. Pyruvate + 2-Oxobutanoate <=> (S)-2-Aceto-2-hydroxybutanoate + CO2 (R08648, EC 2.2.1.6). Catalysed by acetolactate synthase I/II/III large subunit: NP075_05885; acetolactate synthase I/III small subunit: ilvN.
(7) (S)-2-Aceto-2-hydroxybutanoate <=> (R)-3-Hydroxy-3-methyl-2-oxopentanoate (R05069, EC 1.1.1.86). Catalysed by ketol-acid reductoisomerase: ilvC.
(8) (R)-3-Hydroxy-3-methyl-2-oxopentanoate => (R)-2,3-Dihydroxy-3-methylpentanoate. (R)-2,3-Dihydroxy-3-methylpentanoate + NADP+ <=> (R)-3-Hydroxy-3-methyl-2-oxopentanoate + NADPH + H+ (R05068, EC 1.1.1.86). Catalysed by ketol-acid reductoisomerase: ilvC.
(9) (R)-2,3-Dihydroxy-3-methylpentanoate => (S)-3-Methyl-2-oxopentanoic acid. (R)-2,3-Dihydroxy-3-methylpentanoate <=> (S)-3-Methyl-2-oxopentanoic acid + H2O (R05070, EC 4.2.1.9). Catalysed by dihydroxy-acid dehydratase: ilvD.
(10) (S)-3-Methyl-2-oxopentanoic acid <=> L-Isoleucine. L-Isoleucine + 2-Oxoglutarate <=> (S)-3-Methyl-2-oxopentanoic acid + L-Glutamate (R02199, EC 2.6.1.42). Catalysed by branched-chain amino acid aminotransferase: NP075_05910, NP075_09300.

Citrate cycle, first carbon oxidation, oxaloacetate => 2-oxoglutarate (module M00010, complete in this genome)
(1) Oxaloacetate + Acetyl-CoA => Citrate. Citrate + CoA <=> Acetyl-CoA + H2O + Oxaloacetate (R00351, EC 2.3.3.1). Catalysed by citrate synthase: NP075_05090.
(2) Citrate => Isocitrate. Citrate <=> cis-Aconitate + H2O (R01325, EC 4.2.1.3). Catalysed by aconitate hydratase: NP075_08865. Then: Isocitrate <=> cis-Aconitate + H2O (R01900, EC 4.2.1.3). Catalysed by aconitate hydratase: NP075_08865. Alternatively: Citrate <=> Isocitrate (R01324, EC 4.2.1.3). Catalysed by aconitate hydratase: NP075_08865.
(3) Isocitrate => 2-Oxoglutarate. Isocitrate + NADP+ <=> Oxalosuccinate + NADPH + H+ (R01899, EC 1.1.1.42). Catalysed by isocitrate dehydrogenase: NP075_13165. Then: Oxalosuccinate <=> 2-Oxoglutarate + CO2 (R00268, EC 1.1.1.42). Catalysed by isocitrate dehydrogenase: NP075_13165. Alternatively: Isocitrate + NADP+ <=> 2-Oxoglutarate + CO2 + NADPH + H+ (R00267, EC 1.1.1.42). Catalysed by isocitrate dehydrogenase: NP075_13165.

Ornithine biosynthesis, glutamate => ornithine (module M00028, complete in this genome)
(1) L-Glutamate => N-Acetyl-L-glutamate. Acetyl-CoA + L-Glutamate <=> CoA + N-Acetyl-L-glutamate (R00259, EC 2.3.1.1). Catalysed by amino-acid N-acetyltransferase: NP075_02885; glutamate N-acetyltransferase / amino-acid N-acetyltransferase: argJ (NP075_08385).
(2) N-Acetyl-L-glutamate => N-Acetyl-L-glutamate 5-phosphate. ATP + N-Acetyl-L-glutamate <=> ADP + N-Acetyl-L-glutamate 5-phosphate (R02649, EC 2.7.2.8). Catalysed by acetylglutamate kinase: argB (NP075_08390).
(3) N-Acetyl-L-glutamate 5-phosphate => N-Acetyl-L-glutamate 5-semialdehyde. N-Acetyl-L-glutamate 5-semialdehyde + Orthophosphate + NADP+ <=> N-Acetyl-L-glutamate 5-phosphate + NADPH + H+ (R03443, EC 1.2.1.38). Catalysed by N-acetyl-gamma-glutamyl-phosphate reductase: argC (NP075_08380).
(4) N-Acetyl-L-glutamate 5-semialdehyde => N-Acetylornithine. N-Acetylornithine + 2-Oxoglutarate <=> N-Acetyl-L-glutamate 5-semialdehyde + L-Glutamate (R02283, EC 2.6.1.11). Catalysed by acetylornithine/N-succinyldiaminopimelate aminotransferase: NP075_08395.
(5) N-Acetylornithine => L-Ornithine. N-Acetylornithine + L-Glutamate <=> L-Ornithine + N-Acetyl-L-glutamate (R02282, EC 2.3.1.35). Catalysed by glutamate N-acetyltransferase / amino-acid N-acetyltransferase: argJ.

Leucine biosynthesis, 2-oxoisovalerate => 2-oxoisocaproate (module M00432, complete in this genome)
(1) 3-Methyl-2-oxobutanoic acid + Acetyl-CoA => alpha-Isopropylmalate. alpha-Isopropylmalate + CoA <=> Acetyl-CoA + 3-Methyl-2-oxobutanoic acid + H2O (R01213, EC 2.3.3.13). Catalysed by 2-isopropylmalate synthase: cimA (NP075_05920), leuA (NP075_11525).
(2) alpha-Isopropylmalate => (2R,3S)-3-Isopropylmalate. alpha-Isopropylmalate <=> 2-Isopropylmaleate + H2O (R03968, EC 4.2.1.33). Catalysed by 3-isopropylmalate/(R)-2-methylmalate dehydratase large subunit: leuC (NP075_12080); 3-isopropylmalate/(R)-2-methylmalate dehydratase small subunit: leuD (NP075_12075). Then: (2R,3S)-3-Isopropylmalate <=> 2-Isopropylmaleate + H2O (R04001, EC 4.2.1.33). Catalysed by 3-isopropylmalate/(R)-2-methylmalate dehydratase large subunit: leuC; 3-isopropylmalate/(R)-2-methylmalate dehydratase small subunit: leuD.
(3) (2R,3S)-3-Isopropylmalate => 4-Methyl-2-oxopentanoate. (2R,3S)-3-Isopropylmalate + NAD+ <=> (2S)-2-Isopropyl-3-oxosuccinate + NADH + H+ (R04426, EC 1.1.1.85). Catalysed by 3-isopropylmalate dehydrogenase: NP075_05905. Then: 4-Methyl-2-oxopentanoate + CO2 <=> (2S)-2-Isopropyl-3-oxosuccinate (R01652). Non-enzymatic.

Isoleucine biosynthesis, pyruvate => 2-oxobutanoate (module M00535, partly present)
(1) Pyruvate => (R)-2-Methylmalate. Reaction R07399. No gene is listed for this step.
(2) (R)-2-Methylmalate => 2-Methylmaleate. (R)-2-Methylmalate <=> 2-Methylmaleate + H2O (R03896, EC 4.2.1.35). Catalysed by 3-isopropylmalate/(R)-2-methylmalate dehydratase large subunit: leuC; 3-isopropylmalate/(R)-2-methylmalate dehydratase small subunit: leuD.
(3) 2-Methylmaleate => D-erythro-3-Methylmalate. 2-Methylmaleate + H2O <=> D-erythro-3-Methylmalate (R03898, EC 4.2.1.35). Catalysed by 3-isopropylmalate/(R)-2-methylmalate dehydratase large subunit: leuC; 3-isopropylmalate/(R)-2-methylmalate dehydratase small subunit: leuD.
(4) D-erythro-3-Methylmalate => 2-Oxobutanoate. 2-Oxobutanoate + CO2 + NADH + H+ <=> D-erythro-3-Methylmalate + NAD+ (R00994, EC 1.1.1.85). Catalysed by 3-isopropylmalate dehydrogenase: NP075_05905.

Further reactions
L-Aspartate => 4-Phospho-L-aspartate. ATP + L-Aspartate <=> ADP + 4-Phospho-L-aspartate (R00480, EC 2.7.2.4). Catalysed by aspartate kinase: NP075_16620.
4-Phospho-L-aspartate => L-Aspartate 4-semialdehyde. L-Aspartate 4-semialdehyde + Orthophosphate + NADP+ <=> 4-Phospho-L-aspartate + NADPH + H+ (R02291, EC 1.2.1.11). Catalysed by aspartate-semialdehyde dehydrogenase: NP075_16615.
2-Oxoglutarate <=> L-Glutamate. L-Alanine + 2-Oxoglutarate <=> Pyruvate + L-Glutamate (R00258, EC 2.6.1.2). Catalysed by alanine-synthesizing transaminase: NP075_03765.
Links 2-Oxoglutarate + L-Phenylalanine and L-Glutamate + Phenylpyruvate. L-Phenylalanine + 2-Oxoglutarate <=> Phenylpyruvate + L-Glutamate (R00694, EC 2.6.1.1). Catalysed by aspartate aminotransferase: NP075_13940.
Links 2-Oxoglutarate + L-Tyrosine and L-Glutamate + 3-(4-Hydroxyphenyl)pyruvate. L-Tyrosine + 2-Oxoglutarate <=> 3-(4-Hydroxyphenyl)pyruvate + L-Glutamate (R00734, EC 2.6.1.1). Catalysed by aspartate aminotransferase: NP075_13940.
2-Oxoglutarate => Succinyl-CoA. 2-Oxoglutarate + CoA + NAD+ <=> Succinyl-CoA + CO2 + NADH + H+ (R08549, EC 1.2.1.105). Catalysed by dihydrolipoyl dehydrogenase: lpdA (NP075_11070); multifunctional 2-oxoglutarate metabolism enzyme: NP075_06175.
2-Oxoadipate => Glutaryl-CoA. 2-Oxoadipate + CoA + NAD+ <=> Glutaryl-CoA + CO2 + NADH + H+ (R01933, EC 1.2.1.-). Catalysed by dihydrolipoyl dehydrogenase: lpdA.
Pyruvate => Acetyl-CoA. Pyruvate + CoA + NAD+ <=> Acetyl-CoA + CO2 + NADH + H+ (R00209, EC 1.2.1.104). Catalysed by pyruvate dehydrogenase E1 component: aceE (NP075_11305); dihydrolipoyl dehydrogenase: lpdA; pyruvate dehydrogenase E2 component (dihydrolipoyllysine-residue acetyltransferase): sucB (NP075_11075).
3-Methyl-2-oxobutanoic acid => 2-Methylpropanoyl-CoA. 3-Methyl-2-oxobutanoic acid + CoA + NAD+ <=> 2-Methylpropanoyl-CoA + CO2 + NADH + H+ (R01210, EC 1.2.1.25). Catalysed by 2-oxoisovalerate dehydrogenase E1 component subunit alpha: pdhA (NP075_17805); 2-oxoisovalerate dehydrogenase E1 component subunit beta: NP075_17800; dihydrolipoyl dehydrogenase: lpdA; 2-oxoisovalerate dehydrogenase E2 component (dihydrolipoyl transacylase): NP075_17795.
2-Oxobutanoate <=> (S)-2-Aminobutanoate. (S)-2-Aminobutanoate + 2-Oxoglutarate <=> 2-Oxobutanoate + L-Glutamate (R10991, EC 2.6.1.42). Catalysed by branched-chain amino acid aminotransferase: NP075_05910, NP075_09300.
(S)-3-Methyl-2-oxopentanoic acid => (S)-2-Methylbutanoyl-CoA. (S)-3-Methyl-2-oxopentanoic acid + CoA + NAD+ <=> (S)-2-Methylbutanoyl-CoA + CO2 + NADH + H+ (R03171, EC 1.2.1.25). Catalysed by 2-oxoisovalerate dehydrogenase E1 component subunit alpha: pdhA; 2-oxoisovalerate dehydrogenase E1 component subunit beta: NP075_17800; dihydrolipoyl dehydrogenase: lpdA; 2-oxoisovalerate dehydrogenase E2 component (dihydrolipoyl transacylase): NP075_17795.
Oxaloacetate <=> L-Aspartate. L-Aspartate + 2-Oxoglutarate <=> Oxaloacetate + L-Glutamate (R00355, EC 2.6.1.1). Catalysed by aspartate aminotransferase: NP075_13940.
alpha-Isopropylmalate => (2R,3S)-3-Isopropylmalate. (2R,3S)-3-Isopropylmalate <=> alpha-Isopropylmalate (R10170, EC 4.2.1.33). Catalysed by 3-isopropylmalate/(R)-2-methylmalate dehydratase large subunit: leuC; 3-isopropylmalate/(R)-2-methylmalate dehydratase small subunit: leuD.
(2R,3S)-3-Isopropylmalate => 4-Methyl-2-oxopentanoate. (2R,3S)-3-Isopropylmalate + NAD+ <=> 4-Methyl-2-oxopentanoate + CO2 + NADH + H+ (R10052, EC 1.1.1.85). Catalysed by 3-isopropylmalate dehydrogenase: NP075_05905.
4-Methyl-2-oxopentanoate <=> L-Leucine. L-Leucine + 2-Oxoglutarate <=> 4-Methyl-2-oxopentanoate + L-Glutamate (R01090, EC 2.6.1.42). Catalysed by branched-chain amino acid aminotransferase: NP075_05910, NP075_09300.
4-Methyl-2-oxopentanoate => 3-Methylbutanoyl-CoA. 4-Methyl-2-oxopentanoate + CoA + NAD+ <=> 3-Methylbutanoyl-CoA + CO2 + NADH + H+ (R01651, EC 1.2.1.25). Catalysed by 2-oxoisovalerate dehydrogenase E1 component subunit alpha: pdhA; 2-oxoisovalerate dehydrogenase E1 component subunit beta: NP075_17800; dihydrolipoyl dehydrogenase: lpdA; 2-oxoisovalerate dehydrogenase E2 component (dihydrolipoyl transacylase): NP075_17795.
2-(2'-Methylthio)ethylmalic acid <=> 3-(2'-Methylthio)ethylmalic acid (R08620, EC 4.2.1.170). Catalysed by 3-isopropylmalate/(R)-2-methylmalate dehydratase large subunit: leuC.
Links 2-Oxo-5-methylthiopentanoic acid and Homomethionine. 2-Oxo-5-methylthiopentanoic acid + L-Amino acid <=> Homomethionine + 2-Oxo acid (R08622, EC 2.6.1.-). Catalysed by branched-chain amino acid aminotransferase: NP075_05910, NP075_09300.
2-(3'-Methylthio)propylmalic acid <=> 3-(3'-Methylthio)propylmalic acid (R08624, EC 4.2.1.170). Catalysed by 3-isopropylmalate/(R)-2-methylmalate dehydratase large subunit: leuC.
Links 2-Oxo-6-methylthiohexanoic acid and Dihomomethionine. 2-Oxo-6-methylthiohexanoic acid + L-Amino acid <=> Dihomomethionine + 2-Oxo acid (R08626, EC 2.6.1.-). Catalysed by branched-chain amino acid aminotransferase: NP075_05910, NP075_09300.
2-(4'-Methylthio)butylmalic acid <=> 3-(4'-Methylthio)butylmalic acid (R08628, EC 4.2.1.170). Catalysed by 3-isopropylmalate/(R)-2-methylmalate dehydratase large subunit: leuC.
2-(5'-Methylthio)pentylmalic acid <=> 3-(5'-Methylthio)pentylmalic acid (R08634, EC 4.2.1.170). Catalysed by 3-isopropylmalate/(R)-2-methylmalate dehydratase large subunit: leuC.
2-(6'-Methylthio)hexylmalic acid <=> 3-(6'-Methylthio)hexylmalic acid (R08641, EC 4.2.1.170). Catalysed by 3-isopropylmalate/(R)-2-methylmalate dehydratase large subunit: leuC.
2-(7'-Methylthio)heptylmalic acid <=> 3-(7'-Methylthio)heptylmalic acid (R08645, EC 4.2.1.170). Catalysed by 3-isopropylmalate/(R)-2-methylmalate dehydratase large subunit: leuC.

Modules complete in this genome
Valine/isoleucine biosynthesis, pyruvate => valine / 2-oxobutanoate => isoleucine (M00019)
Ornithine biosynthesis, glutamate => ornithine (M00028)
Citrate cycle, first carbon oxidation, oxaloacetate => 2-oxoglutarate (M00010)
Citrate cycle, second carbon oxidation, 2-oxoglutarate => oxaloacetate (M00011)
Leucine biosynthesis, 2-oxoisovalerate => 2-oxoisocaproate (M00432)
Pyruvate oxidation, pyruvate => acetyl-CoA (M00307)
